Cardiolipin Biosynthesis CL(i-14:0/i-14:0/a-15:0/21:0) (PW402242)

Organism: Homo sapiens
Category: Metabolic

Summary
Cardiolipin (CL) is an important component of the inner mitochondrial membrane where it constitutes about 20% of the total lipid composition. It is essential for the optimal function of numerous enzymes that are involved in mitochondrial energy metabolism (Wikipedia). Cardiolipin biosynthesis occurs mainly in the mitochondria, but there also exists an alternative synthesis route for CDP-diacylglycerol that takes place in the endoplasmic reticulum. This second route may supplement this pathway. All membrane-localized enzymes are coloured dark green in the image. First, dihydroxyacetone phosphate (or glycerone phosphate) from glycolysis is used by the cytosolic enzyme glycerol-3-phosphate dehydrogenase [NAD(+)] to synthesize sn-glycerol 3-phosphate. Second, the mitochondrial outer membrane enzyme glycerol-3-phosphate acyltransferase esterifies an acyl-group to the sn-1 position of sn-glycerol 3-phosphate to form 1-acyl-sn-glycerol 3-phosphate (lysophosphatidic acid or LPA). Third, the enzyme 1-acyl-sn-glycerol-3-phosphate acyltransferase converts LPA into phosphatidic acid (PA or 1,2-diacyl-sn-glycerol 3-phosphate) by esterifying an acyl-group to the sn-2 position of the glycerol backbone. PA is then transferred to the inner mitochondrial membrane to continue cardiolipin synthesis. Fourth, magnesium-dependent phosphatidate cytidylyltransferase catalyzes the conversion of PA into CDP-diacylglycerol. Fifth, CDP-diacylglycerol--glycerol-3-phosphate 3-phosphatidyltransferase synthesizes phosphatidylglycerophosphate (PGP). Sixth, phosphatidylglycerophosphatase and protein-tyrosine phosphatase dephosphorylates PGP to form phosphatidylglycerol (PG). Last, cardiolipin synthase catalyzes the synthesis of cardiolipin by transferring a phosphatidyl group from a second CDP-diacylglycerol to PG. It requires a divalent metal cation cofactor.

Reactions among these elements
1. Dihydroxyacetone phosphate + NADH => Glycerol 3-phosphate + NAD; catalysed by Glycerol-3-phosphate dehydrogenase [NAD(+)], cytoplasmic (GPD1)
2. Isotetradecanoyl-CoA + Glycerol 3-phosphate => Coenzyme A + LysoPA(i-14:0/0:0); catalysed by Glycerol-3-phosphate acyltransferase (GPAM)
3. LysoPA(i-14:0/0:0) + Isotetradecanoyl-CoA => PA(i-14:0/i-14:0) + Coenzyme A; catalysed by 1-Acyl-sn-glycerol-3-phosphate acyltransferase epsilon (AGPAT5)
4. Cytidine triphosphate + PA(i-14:0/i-14:0) => Pyrophosphate + CDP-DG(i-14:0/i-14:0); catalysed by Phosphatidate cytidylyltransferase 2 (CDS2)
5. CDP-DG(i-14:0/i-14:0) + Glycerol 3-phosphate => PGP(i-14:0/i-14:0) + Cytidine monophosphate; catalysed by CDP-diacylglycerol--glycerol-3-phosphate 3-phosphatidyltransferase, mitochondrial (PGS1)

Proteins
Glycerol-3-phosphate dehydrogenase [NAD(+)], cytoplasmic (GPD1, P21695); 1-Acyl-sn-glycerol-3-phosphate acyltransferase epsilon (AGPAT5, Q9NUQ2); Phosphatidate cytidylyltransferase 2 (CDS2, O95674); CDP-diacylglycerol--glycerol-3-phosphate 3-phosphatidyltransferase, mitochondrial (PGS1, Q32NB8); Phosphatidylglycerophosphatase and protein-tyrosine phosphatase 1 (PTPMT1, Q8WUK0); Cardiolipin synthase (CRLS1, Q9UJA2); Glycerol-3-phosphate acyltransferase

Genes in the diagram
GPAM

Metabolites
CDP-DG(i-14:0/i-14:0); Coenzyme A; Cytidine monophosphate; Cytidine triphosphate; Dihydroxyacetone phosphate; Glycerol 3-phosphate; Hydrogen Ion; Isotetradecanoyl-CoA; LysoPA(i-14:0/0:0); NAD; NADH; PA(i-14:0/i-14:0); PG(16:0/16:0); PGP(i-14:0/i-14:0); Phosphate; Pyrophosphate; Water

References
PMID 16678169, PMID 21173190, PMID 22409430, PMID 16460752